One subsystem of Shewanella_oneidensis_MR-1_SEED_model (yw595/SEED), a genome-scale metabolic model of Shewanella oneidensis: 9 reactions and 8 genes.
The model file names no subsystems; reactions are grouped by the subsystem or pathway that their identifiers have in BiGG, VMH, KEGG or MetaCyc, so a group may be only a fragment of its pathway.

- O2 + L-Aspartate => H2O2 + H+ + Iminoaspartate in the cytosol. L-aspartate oxidase (EC 1.4.3.16), encoded by peg.1207.
- Glycerone-phosphate + Iminoaspartate => 2 H2O + Phosphate + H+ + Quinolinate in the cytosol. quinolinate synthase (EC 2.5.1.72), encoded by peg.2089.
- 2 H+ + PRPP + Quinolinate => CO2 + PPi + Nicotinate ribonucleotide in the cytosol. Nicotinate-nucleotide:pyrophosphate phosphoribosyltransferase (EC 2.4.2.19), encoded by peg.385.
- PPi + Nicotinate ribonucleotide <=> H+ + PRPP + Niacin in the cytosol. Nicotinate D-ribonucleotide:pyrophosphate phosphoribosyltransferase (EC 2.4.2.11), encoded by peg.1781.
- ATP + Nicotinate ribonucleotide => PPi + Deamido-NAD in the cytosol. ATP:nicotinamide-nucleotide adenylyltransferase (EC 2.7.7.18), encoded by peg.1051.
- ATP + NH3 + Deamido-NAD => NAD + PPi + AMP in the cytosol. Deamino-NAD+:ammonia ligase (AMP-forming) (EC 6.3.1.5, 6.3.5.1), encoded by peg.1815.
- ATP + NAD => NADP + ADP in the cytosol. ATP:NAD+ 2'-phosphotransferase (EC 2.7.1.23), encoded by peg.1376orpeg.2769.
- ATP + Nicotinamide ribonucleotide => NAD + PPi in the cytosol. ATP:nicotinamide-nucleotide adenylyltransferase (EC 2.7.7.18), encoded by peg.1051.
- NAD + NADPH => NADH + NADP in the cytosol. NADPH:NAD+ oxidoreductase (B-specific) (EC 1.6.1.2), encoded by peg.3362andpeg.3363.

Genes: peg.1207, peg.1376orpeg.2769, peg.1815, peg.1781, peg.1051, peg.385, peg.2089, peg.3362andpeg.3363

Subsystem: Nicotinate and nicotinamide metabolism